Pathway: Sulfur cycle - Arsenophonus sp. aPb
KEGG pathway arse01320
Organism: Arsenophonus sp. aPb (Prokaryotes > Bacteria > Enterobacteria > Arsenophonus)
Genes are placed on KEGG's reference pathway by orthology. The organism may not use every step.
Only part of this genome's gene assignments is listed here.
Class: Pathway map

[Reactions]
* Hydrogen sulfide => L-Cysteine. O-Acetyl-L-serine + Hydrogen sulfide <=> L-Cysteine + Acetate (R00897, EC 2.5.1.47). Catalysed by cysteine synthase: cysK (QE177_09655).

[Modules complete in this genome]
* Cysteine biosynthesis, serine => cysteine (M00021)
